modelKMX_COL (edkerk/pcSecYeastSpecies): Transport (part 71 of 111)
Organism: an organism or community that the file does not name
21465 reactions and 269 genes.
The model file names no subsystems; reactions are grouped by the subsystem or pathway that their identifiers have in BiGG, VMH, KEGG or MetaCyc, so a group may be only a fragment of its pathway.

12391. KLMA_60465_Survaliancecplx formation of misfoled protein_Yos9p_Hrd1p_Hrd3p (KLMA_60465_ERADL_sec_Sbh1p_Sss1p_Ssh1p_Cdc48p_Ubx2p_Ufd1p_Npl4p_complex)
   8 Ubiquitin for Transfer [cytoplasm] + KLMA_60465_misf_G5 [endoplasmic reticulum] => 8 Ubiquitin [cytoplasm] + KLMA 60465 misf G6 [cytoplasm]

12392. KLMA 60465 mature LDSV Arf1p Sec3p Sec5p Sec6p Sec8p Sec10p Sec15p Exo70p Exo84p Sec4p Chc1p Clc1p (KLMA_60465_LDSV_sec_Arf1p_Sec3p_Sec5p_Sec6p_Sec8p_Sec10p_Sec15p_Exo70p_Exo84p_Sec4p_Chc1p_Clc1p_complex)
   H2O [cytoplasm] + GTP [cytoplasm] + KLMA 60465 mature[Golgi] [Golgi] => H+ [cytoplasm] + phosphate [cytoplasm] + GDP [cytoplasm] + KLMA_60465_folding [cell envelope]

12393. r_1384_3_complex_formation
   KLMA_60465_folding [cell envelope] => r 1384 3 complex [cytoplasm]

12394. Importing KLMA_60482 into m (KLMA_60482_importing_m)
   KLMA 60482 peptide [cytoplasm] => KLMA 60482 peptide [mitochondrion]

12395. export KLMA_60482 subunit from m (KLMA_60482_subunit_export_m)
   KLMA 60482 subunit [mitochondrion] => KLMA 60482 subunit [cytoplasm]

12396. Importing KLMA_60493 into n (KLMA_60493_importing_n)
   KLMA 60493 peptide [cytoplasm] => KLMA 60493 peptide [nucleus]

12397. export KLMA_60493 subunit from n (KLMA_60493_subunit_export_n)
   KLMA 60493 subunit [nucleus] => KLMA 60493 subunit [cytoplasm]

12398. KLMA_60506_Post_translation_PSTA_sec_BIP_NEFS_complex
   9 ATP [cytoplasm] + 9 H2O [cytoplasm] + KLMA 60506 translocate 3 [cytoplasm] => 9 H+ [cytoplasm] + 9 ADP [cytoplasm] + 9 phosphate [cytoplasm] + KLMA_60506 [endoplasmic reticulum]

12399. KLMA_60506_ERADM_sec_Sbh1p_Sss1p_Ssh1p_Cdc48p_Ubx2p_Ufd1p_Npl4p_complex
   8 Ubiquitin for Transfer [cytoplasm] + KLMA_60506_misf_G5 [endoplasmic reticulum] => 8 Ubiquitin [cytoplasm] + KLMA 60506 misf G6 [cytoplasm]

12400. KLMA 60506 mature GLER COPI formation Arf1p Gea1p Gea2p Rer1p Erd2p Cop1p Sec26p Sec27p Sec21p Ret2p Sec28p Ret3p (KLMA_60506_GLER_COPI_formation_sec_Arf1p_Gea1p_Gea2p_Rer1p_Erd2p_Cop1p_Sec26p_Sec27p_Sec21p_Ret2p_Sec28p_Ret3p_complex)
   2 H2O [cytoplasm] + 2 GTP [cytoplasm] + KLMA 60506 mature[Golgi] [Golgi] => 2 H+ [cytoplasm] + 2 phosphate [cytoplasm] + 2 GDP [cytoplasm] + KLMA 60506 mature COPI G1 [cytoplasm]

12401. KLMA 60506 mature GLER COPI uncoating and fission Rer1p Ret2p Cop1p Sec27p Sec21p Bet1p (KLMA_60506_GLER_COPI_uncoating_and_fission_sec_Rer1p_Ret2p_Cop1p_Sec27p_Sec21p_Bet1p_complex)
   KLMA 60506 mature COPI G1 [cytoplasm] => KLMA_60506_mature [endoplasmic reticulum]

12402. KLMA_60507_Post_translation_PSTA_sec_BIP_NEFS_complex
   20 ATP [cytoplasm] + 20 H2O [cytoplasm] + KLMA 60507 translocate 3 [cytoplasm] => 20 H+ [cytoplasm] + 20 ADP [cytoplasm] + 20 phosphate [cytoplasm] + KLMA_60507 [endoplasmic reticulum]

12403. KLMA_60507_Survaliancecplx formation of misfoled protein_Yos9p_Hrd1p_Hrd3p (KLMA_60507_ERADL_sec_Sbh1p_Sss1p_Ssh1p_Cdc48p_Ubx2p_Ufd1p_Npl4p_complex)
   8 Ubiquitin for Transfer [cytoplasm] + KLMA_60507_misf_G5 [endoplasmic reticulum] => 8 Ubiquitin [cytoplasm] + KLMA 60507 misf G6 [cytoplasm]

12404. KLMA 60507 mature LDSV Arf1p Sec3p Sec5p Sec6p Sec8p Sec10p Sec15p Exo70p Exo84p Sec4p Chc1p Clc1p (KLMA_60507_LDSV_sec_Arf1p_Sec3p_Sec5p_Sec6p_Sec8p_Sec10p_Sec15p_Exo70p_Exo84p_Sec4p_Chc1p_Clc1p_complex)
   H2O [cytoplasm] + GTP [cytoplasm] + KLMA 60507 mature[Golgi] [Golgi] => H+ [cytoplasm] + phosphate [cytoplasm] + GDP [cytoplasm] + KLMA_60507_folding [cell envelope]

12405. r_1321_21_fwd_complex_formation
   KLMA_60507_folding [cell envelope] => r 1321 21 fwd complex [cytoplasm]

12406. r_1321_21_rvs_complex_formation
   KLMA_60507_folding [cell envelope] => r 1321 21 rvs complex [cytoplasm]

12407. r_1323_21_fwd_complex_formation
   KLMA_60507_folding [cell envelope] => r 1323 21 fwd complex [cytoplasm]

12408. r_1323_21_rvs_complex_formation
   KLMA_60507_folding [cell envelope] => r 1323 21 rvs complex [cytoplasm]

12409. r_1324_21_fwd_complex_formation
   KLMA_60507_folding [cell envelope] => r 1324 21 fwd complex [cytoplasm]

12410. r_1324_21_rvs_complex_formation
   KLMA_60507_folding [cell envelope] => r 1324 21 rvs complex [cytoplasm]

12411. r_1326_14_fwd_complex_formation
   KLMA_60507_folding [cell envelope] => r 1326 14 fwd complex [cytoplasm]

12412. r_1326_14_rvs_complex_formation
   KLMA_60507_folding [cell envelope] => r 1326 14 rvs complex [cytoplasm]

12413. r_1331_21_fwd_complex_formation
   KLMA_60507_folding [cell envelope] => r 1331 21 fwd complex [cytoplasm]

12414. r_1331_21_rvs_complex_formation
   KLMA_60507_folding [cell envelope] => r 1331 21 rvs complex [cytoplasm]

12415. r_1334_21_fwd_complex_formation
   KLMA_60507_folding [cell envelope] => r 1334 21 fwd complex [cytoplasm]

12416. r_1334_21_rvs_complex_formation
   KLMA_60507_folding [cell envelope] => r 1334 21 rvs complex [cytoplasm]

12417. r_1335_21_fwd_complex_formation
   KLMA_60507_folding [cell envelope] => r 1335 21 fwd complex [cytoplasm]

12418. r_1335_21_rvs_complex_formation
   KLMA_60507_folding [cell envelope] => r 1335 21 rvs complex [cytoplasm]

12419. r_1336_21_fwd_complex_formation
   KLMA_60507_folding [cell envelope] => r 1336 21 fwd complex [cytoplasm]

12420. r_1336_21_rvs_complex_formation
   KLMA_60507_folding [cell envelope] => r 1336 21 rvs complex [cytoplasm]

12421. r_1337_21_fwd_complex_formation
   KLMA_60507_folding [cell envelope] => r 1337 21 fwd complex [cytoplasm]

12422. r_1337_21_rvs_complex_formation
   KLMA_60507_folding [cell envelope] => r 1337 21 rvs complex [cytoplasm]

12423. r_1338_21_fwd_complex_formation
   KLMA_60507_folding [cell envelope] => r 1338 21 fwd complex [cytoplasm]

12424. r_1338_21_rvs_complex_formation
   KLMA_60507_folding [cell envelope] => r 1338 21 rvs complex [cytoplasm]

12425. r_1339_21_fwd_complex_formation
   KLMA_60507_folding [cell envelope] => r 1339 21 fwd complex [cytoplasm]

12426. r_1339_21_rvs_complex_formation
   KLMA_60507_folding [cell envelope] => r 1339 21 rvs complex [cytoplasm]

12427. r_1343_21_fwd_complex_formation
   KLMA_60507_folding [cell envelope] => r 1343 21 fwd complex [cytoplasm]

12428. r_1343_21_rvs_complex_formation
   KLMA_60507_folding [cell envelope] => r 1343 21 rvs complex [cytoplasm]

12429. r_1344_21_fwd_complex_formation
   KLMA_60507_folding [cell envelope] => r 1344 21 fwd complex [cytoplasm]

12430. r_1344_21_rvs_complex_formation
   KLMA_60507_folding [cell envelope] => r 1344 21 rvs complex [cytoplasm]

12431. r_1350_21_fwd_complex_formation
   KLMA_60507_folding [cell envelope] => r 1350 21 fwd complex [cytoplasm]

12432. r_1350_21_rvs_complex_formation
   KLMA_60507_folding [cell envelope] => r 1350 21 rvs complex [cytoplasm]

12433. r_1355_21_fwd_complex_formation
   KLMA_60507_folding [cell envelope] => r 1355 21 fwd complex [cytoplasm]

12434. r_1355_21_rvs_complex_formation
   KLMA_60507_folding [cell envelope] => r 1355 21 rvs complex [cytoplasm]

12435. r_1380_19_fwd_complex_formation
   KLMA_60507_folding [cell envelope] => r 1380 19 fwd complex [cytoplasm]

12436. r_1380_19_rvs_complex_formation
   KLMA_60507_folding [cell envelope] => r 1380 19 rvs complex [cytoplasm]

12437. r_1381_19_fwd_complex_formation
   KLMA_60507_folding [cell envelope] => r 1381 19 fwd complex [cytoplasm]

12438. r_1381_19_rvs_complex_formation
   KLMA_60507_folding [cell envelope] => r 1381 19 rvs complex [cytoplasm]

12439. r_1382_22_fwd_complex_formation
   KLMA_60507_folding [cell envelope] => r 1382 22 fwd complex [cytoplasm]

12440. r_1382_22_rvs_complex_formation
   KLMA_60507_folding [cell envelope] => r 1382 22 rvs complex [cytoplasm]

12441. r_1390_21_fwd_complex_formation
   KLMA_60507_folding [cell envelope] => r 1390 21 fwd complex [cytoplasm]

12442. r_1390_21_rvs_complex_formation
   KLMA_60507_folding [cell envelope] => r 1390 21 rvs complex [cytoplasm]

12443. r_1392_15_fwd_complex_formation
   KLMA_60507_folding [cell envelope] => r 1392 15 fwd complex [cytoplasm]

12444. r_1392_15_rvs_complex_formation
   KLMA_60507_folding [cell envelope] => r 1392 15 rvs complex [cytoplasm]

12445. r_1395_14_fwd_complex_formation
   KLMA_60507_folding [cell envelope] => r 1395 14 fwd complex [cytoplasm]

12446. r_1395_14_rvs_complex_formation
   KLMA_60507_folding [cell envelope] => r 1395 14 rvs complex [cytoplasm]

12447. r_1398_21_fwd_complex_formation
   KLMA_60507_folding [cell envelope] => r 1398 21 fwd complex [cytoplasm]

12448. r_1398_21_rvs_complex_formation
   KLMA_60507_folding [cell envelope] => r 1398 21 rvs complex [cytoplasm]

12449. r_1562_21_fwd_complex_formation
   KLMA_60507_folding [cell envelope] => r 1562 21 fwd complex [cytoplasm]

12450. r_1562_21_rvs_complex_formation
   KLMA_60507_folding [cell envelope] => r 1562 21 rvs complex [cytoplasm]

12451. r_1568_21_fwd_complex_formation
   KLMA_60507_folding [cell envelope] => r 1568 21 fwd complex [cytoplasm]

12452. r_1568_21_rvs_complex_formation
   KLMA_60507_folding [cell envelope] => r 1568 21 rvs complex [cytoplasm]

12453. r_1569_21_fwd_complex_formation
   KLMA_60507_folding [cell envelope] => r 1569 21 fwd complex [cytoplasm]

12454. r_1569_21_rvs_complex_formation
   KLMA_60507_folding [cell envelope] => r 1569 21 rvs complex [cytoplasm]

12455. KLMA_60515 Signal peptidase (KLMA_60515_co_translation_TC_sec_SPC_complex)
   H2O [cytoplasm] + KLMA 60515 translocate 3 [cytoplasm] => KLMA_60515 [endoplasmic reticulum] + KLMA_60515_sp [endoplasmic reticulum]

12456. KLMA_60515_ERNG_NG_OSTC_complex ER N-glycosylation (KLMA_60515_ERNG_NG_sec_OSTC_complex)
   2 Glucose(3)Mannose(9)GlucoseNAc(2)-PP-dolichol [endoplasmic reticulum] + KLMA_60515 [endoplasmic reticulum] => 2 dolichyl phosphate[endoplasmic reticulum] + KLMA_60515_G3M9 [endoplasmic reticulum]

12457. KLMA_60515_export sp to cytosol (KLMA_60515_export_sp_to_c)
   KLMA_60515_sp [endoplasmic reticulum] => KLMA 60515 sp [cytoplasm]

12458. KLMA_60515_M9_Survaliancecplx formation of misfoled protein_Yos9p_Hrd1p_Hrd3p (KLMA_60515_ERADL_sec_Sbh1p_Sss1p_Ssh1p_Cdc48p_Ubx2p_Ufd1p_Npl4p_complex)
   8 Ubiquitin for Transfer [cytoplasm] + KLMA_60515_M9_misf_G5 [endoplasmic reticulum] => 8 Ubiquitin [cytoplasm] + KLMA 60515 M9 misf G6 [cytoplasm]

12459. KLMA 60515 M9 ERAD sec Dsk2p Rad23p Png1p Uba1p complex (KLMA_60515_ERAD7A_sec_Dsk2p_Rad23p_Png1p_Uba1p_complex)
   KLMA 60515 M9 misf G6 [cytoplasm] => 4 N-acetyl-alpha-D-glucosamine 1-phosphate [cytoplasm] + 14 D-mannose [endoplasmic reticulum] + KLMA 60515 misfolding [cytoplasm]

12460. KLMA 60515 M8 GNG G4 mature transportFromGolgiToOthercompartment (KLMA_60515_transportFromGolgiToOthercompartment)
   KLMA 60515 M8 GNG G4 mature[Golgi] [Golgi] => KLMA 60515 folding [mitochondrion]

12461. r_0383_fwd_complex_formation
   KLMA 60515 folding [mitochondrion] => r 0383 fwd complex [cytoplasm]

12462. r_0383_rvs_complex_formation
   KLMA 60515 folding [mitochondrion] => r 0383 rvs complex [cytoplasm]

12463. KLMA_60520 Signal peptidase (KLMA_60520_co_translation_TC_sec_SPC_complex)
   H2O [cytoplasm] + KLMA 60520 translocate 3 [cytoplasm] => KLMA_60520 [endoplasmic reticulum] + KLMA_60520_sp [endoplasmic reticulum]

12464. KLMA_60520_ERNG_NG_OSTC_complex ER N-glycosylation (KLMA_60520_ERNG_NG_sec_OSTC_complex)
   5 Glucose(3)Mannose(9)GlucoseNAc(2)-PP-dolichol [endoplasmic reticulum] + KLMA_60520 [endoplasmic reticulum] => 5 dolichyl phosphate[endoplasmic reticulum] + KLMA_60520_G3M9 [endoplasmic reticulum]

12465. KLMA_60520_export sp to cytosol (KLMA_60520_export_sp_to_c)
   KLMA_60520_sp [endoplasmic reticulum] => KLMA 60520 sp [cytoplasm]

12466. KLMA_60520_M9_Survaliancecplx formation of misfoled protein_Yos9p_Hrd1p_Hrd3p (KLMA_60520_ERADL_sec_Sbh1p_Sss1p_Ssh1p_Cdc48p_Ubx2p_Ufd1p_Npl4p_complex)
   8 Ubiquitin for Transfer [cytoplasm] + KLMA_60520_M9_misf_G5 [endoplasmic reticulum] => 8 Ubiquitin [cytoplasm] + KLMA 60520 M9 misf G6 [cytoplasm]

12467. KLMA 60520 M9 ERAD sec Dsk2p Rad23p Png1p Uba1p complex (KLMA_60520_ERAD7A_sec_Dsk2p_Rad23p_Png1p_Uba1p_complex)
   KLMA 60520 M9 misf G6 [cytoplasm] => 10 N-acetyl-alpha-D-glucosamine 1-phosphate [cytoplasm] + 35 D-mannose [endoplasmic reticulum] + KLMA 60520 misfolding [cytoplasm]

12468. KLMA 60520 M8 GNG G4 mature LDSV Arf1p Sec3p Sec5p Sec6p Sec8p Sec10p Sec15p Exo70p Exo84p Sec4p Chc1p Clc1p (KLMA_60520_LDSV_sec_Arf1p_Sec3p_Sec5p_Sec6p_Sec8p_Sec10p_Sec15p_Exo70p_Exo84p_Sec4p_Chc1p_Clc1p_complex)
   H2O [cytoplasm] + GTP [cytoplasm] + KLMA 60520 M8 GNG G4 mature[Golgi] [Golgi] => H+ [cytoplasm] + phosphate [cytoplasm] + GDP [cytoplasm] + KLMA_60520_folding [cell envelope]

12469. r_1176_2_fwd_complex_formation
   KLMA_60520_folding [cell envelope] => r 1176 2 fwd complex [cytoplasm]

12470. r_1176_2_rvs_complex_formation
   KLMA_60520_folding [cell envelope] => r 1176 2 rvs complex [cytoplasm]

12471. Importing KLMA_60527 into m (KLMA_60527_importing_m)
   KLMA 60527 peptide [cytoplasm] => KLMA 60527 peptide [mitochondrion]

12472. export KLMA_60527 subunit from m (KLMA_60527_subunit_export_m)
   KLMA 60527 subunit [mitochondrion] => KLMA 60527 subunit [cytoplasm]

12473. Importing KLMA_60529 into m (KLMA_60529_importing_m)
   KLMA 60529 peptide [cytoplasm] => KLMA 60529 peptide [mitochondrion]

12474. export KLMA_60529 subunit from m (KLMA_60529_subunit_export_m)
   KLMA 60529 subunit [mitochondrion] => KLMA 60529 subunit [cytoplasm]

12475. KLMA_60531_Post_translation_PSTA_sec_BIP_NEFS_complex
   8 ATP [cytoplasm] + 8 H2O [cytoplasm] + KLMA 60531 translocate 3 [cytoplasm] => 8 H+ [cytoplasm] + 8 ADP [cytoplasm] + 8 phosphate [cytoplasm] + KLMA_60531 [endoplasmic reticulum]

12476. KLMA_60531_Survaliancecplx formation of misfoled protein_Yos9p_Hrd1p_Hrd3p (KLMA_60531_ERADL_sec_Sbh1p_Sss1p_Ssh1p_Cdc48p_Ubx2p_Ufd1p_Npl4p_complex)
   8 Ubiquitin for Transfer [cytoplasm] + KLMA_60531_misf_G5 [endoplasmic reticulum] => 8 Ubiquitin [cytoplasm] + KLMA 60531 misf G6 [cytoplasm]

12477. KLMA 60531 mature LDSV Arf1p Sec3p Sec5p Sec6p Sec8p Sec10p Sec15p Exo70p Exo84p Sec4p Chc1p Clc1p (KLMA_60531_LDSV_sec_Arf1p_Sec3p_Sec5p_Sec6p_Sec8p_Sec10p_Sec15p_Exo70p_Exo84p_Sec4p_Chc1p_Clc1p_complex)
   H2O [cytoplasm] + GTP [cytoplasm] + KLMA 60531 mature[Golgi] [Golgi] => H+ [cytoplasm] + phosphate [cytoplasm] + GDP [cytoplasm] + KLMA_60531_folding [cell envelope]

12478. r_1405_2_fwd_complex_formation
   KLMA_60531_folding [cell envelope] => r 1405 2 fwd complex [cytoplasm]

12479. r_1405_2_rvs_complex_formation
   KLMA_60531_folding [cell envelope] => r 1405 2 rvs complex [cytoplasm]

12480. r_1406_2_fwd_complex_formation
   KLMA_60531_folding [cell envelope] => r 1406 2 fwd complex [cytoplasm]

12481. r_1406_2_rvs_complex_formation
   KLMA_60531_folding [cell envelope] => r 1406 2 rvs complex [cytoplasm]

12482. r_1407_2_fwd_complex_formation
   KLMA_60531_folding [cell envelope] => r 1407 2 fwd complex [cytoplasm]

12483. r_1407_2_rvs_complex_formation
   KLMA_60531_folding [cell envelope] => r 1407 2 rvs complex [cytoplasm]

12484. r_1408_2_fwd_complex_formation
   KLMA_60531_folding [cell envelope] => r 1408 2 fwd complex [cytoplasm]

12485. r_1408_2_rvs_complex_formation
   KLMA_60531_folding [cell envelope] => r 1408 2 rvs complex [cytoplasm]

12486. r_1409_2_fwd_complex_formation
   KLMA_60531_folding [cell envelope] => r 1409 2 fwd complex [cytoplasm]

12487. r_1409_2_rvs_complex_formation
   KLMA_60531_folding [cell envelope] => r 1409 2 rvs complex [cytoplasm]

12488. r_1410_1_fwd_complex_formation
   KLMA_60531_folding [cell envelope] => r 1410 1 fwd complex [cytoplasm]

12489. r_1410_1_rvs_complex_formation
   KLMA_60531_folding [cell envelope] => r 1410 1 rvs complex [cytoplasm]

12490. r_1411_1_fwd_complex_formation
   KLMA_60531_folding [cell envelope] => r 1411 1 fwd complex [cytoplasm]

12491. r_1411_1_rvs_complex_formation
   KLMA_60531_folding [cell envelope] => r 1411 1 rvs complex [cytoplasm]

12492. r_1412_2_fwd_complex_formation
   KLMA_60531_folding [cell envelope] => r 1412 2 fwd complex [cytoplasm]

12493. r_1412_2_rvs_complex_formation
   KLMA_60531_folding [cell envelope] => r 1412 2 rvs complex [cytoplasm]

12494. r_1413_2_fwd_complex_formation
   KLMA_60531_folding [cell envelope] => r 1413 2 fwd complex [cytoplasm]

12495. r_1413_2_rvs_complex_formation
   KLMA_60531_folding [cell envelope] => r 1413 2 rvs complex [cytoplasm]

12496. r_1418_3_fwd_complex_formation
   KLMA_60531_folding [cell envelope] => r 1418 3 fwd complex [cytoplasm]

12497. r_1418_3_rvs_complex_formation
   KLMA_60531_folding [cell envelope] => r 1418 3 rvs complex [cytoplasm]

12498. r_1419_2_fwd_complex_formation
   KLMA_60531_folding [cell envelope] => r 1419 2 fwd complex [cytoplasm]

12499. r_1419_2_rvs_complex_formation
   KLMA_60531_folding [cell envelope] => r 1419 2 rvs complex [cytoplasm]

12500. r_1423_3_fwd_complex_formation
   KLMA_60531_folding [cell envelope] => r 1423 3 fwd complex [cytoplasm]

12501. r_1423_3_rvs_complex_formation
   KLMA_60531_folding [cell envelope] => r 1423 3 rvs complex [cytoplasm]

12502. r_1424_3_fwd_complex_formation
   KLMA_60531_folding [cell envelope] => r 1424 3 fwd complex [cytoplasm]

12503. r_1424_3_rvs_complex_formation
   KLMA_60531_folding [cell envelope] => r 1424 3 rvs complex [cytoplasm]

12504. r_1425_4_fwd_complex_formation
   KLMA_60531_folding [cell envelope] => r 1425 4 fwd complex [cytoplasm]

12505. r_1425_4_rvs_complex_formation
   KLMA_60531_folding [cell envelope] => r 1425 4 rvs complex [cytoplasm]

12506. r_1428_1_fwd_complex_formation
   KLMA_60531_folding [cell envelope] => r 1428 1 fwd complex [cytoplasm]

12507. r_1428_1_rvs_complex_formation
   KLMA_60531_folding [cell envelope] => r 1428 1 rvs complex [cytoplasm]

12508. r_1429_2_fwd_complex_formation
   KLMA_60531_folding [cell envelope] => r 1429 2 fwd complex [cytoplasm]

12509. r_1429_2_rvs_complex_formation
   KLMA_60531_folding [cell envelope] => r 1429 2 rvs complex [cytoplasm]

12510. r_1430_2_fwd_complex_formation
   KLMA_60531_folding [cell envelope] => r 1430 2 fwd complex [cytoplasm]

12511. r_1430_2_rvs_complex_formation
   KLMA_60531_folding [cell envelope] => r 1430 2 rvs complex [cytoplasm]

12512. r_1431_2_fwd_complex_formation
   KLMA_60531_folding [cell envelope] => r 1431 2 fwd complex [cytoplasm]

12513. r_1431_2_rvs_complex_formation
   KLMA_60531_folding [cell envelope] => r 1431 2 rvs complex [cytoplasm]

12514. r_1432_2_fwd_complex_formation
   KLMA_60531_folding [cell envelope] => r 1432 2 fwd complex [cytoplasm]

12515. r_1432_2_rvs_complex_formation
   KLMA_60531_folding [cell envelope] => r 1432 2 rvs complex [cytoplasm]

12516. r_1433_2_fwd_complex_formation
   KLMA_60531_folding [cell envelope] => r 1433 2 fwd complex [cytoplasm]

12517. r_1433_2_rvs_complex_formation
   KLMA_60531_folding [cell envelope] => r 1433 2 rvs complex [cytoplasm]

12518. r_1437_2_fwd_complex_formation
   KLMA_60531_folding [cell envelope] => r 1437 2 fwd complex [cytoplasm]

12519. r_1437_2_rvs_complex_formation
   KLMA_60531_folding [cell envelope] => r 1437 2 rvs complex [cytoplasm]

12520. r_1438_1_fwd_complex_formation
   KLMA_60531_folding [cell envelope] => r 1438 1 fwd complex [cytoplasm]

12521. r_1438_1_rvs_complex_formation
   KLMA_60531_folding [cell envelope] => r 1438 1 rvs complex [cytoplasm]

12522. r_1439_1_fwd_complex_formation
   KLMA_60531_folding [cell envelope] => r 1439 1 fwd complex [cytoplasm]

12523. r_1439_1_rvs_complex_formation
   KLMA_60531_folding [cell envelope] => r 1439 1 rvs complex [cytoplasm]

12524. r_1440_1_fwd_complex_formation
   KLMA_60531_folding [cell envelope] => r 1440 1 fwd complex [cytoplasm]

12525. r_1440_1_rvs_complex_formation
   KLMA_60531_folding [cell envelope] => r 1440 1 rvs complex [cytoplasm]

12526. r_1442_2_fwd_complex_formation
   KLMA_60531_folding [cell envelope] => r 1442 2 fwd complex [cytoplasm]

12527. r_1442_2_rvs_complex_formation
   KLMA_60531_folding [cell envelope] => r 1442 2 rvs complex [cytoplasm]

12528. Importing KLMA_60541 into m (KLMA_60541_importing_m)
   KLMA 60541 peptide [cytoplasm] => KLMA 60541 peptide [mitochondrion]

12529. export KLMA_60541 subunit from m (KLMA_60541_subunit_export_m)
   KLMA 60541 subunit [mitochondrion] => KLMA 60541 subunit [cytoplasm]

12530. KLMA_60542_Post_translation_PSTA_sec_BIP_NEFS_complex
   7 ATP [cytoplasm] + 7 H2O [cytoplasm] + KLMA 60542 translocate 3 [cytoplasm] => 7 H+ [cytoplasm] + 7 ADP [cytoplasm] + 7 phosphate [cytoplasm] + KLMA_60542 [endoplasmic reticulum]

12531. KLMA_60542_Survaliancecplx formation of misfoled protein_Yos9p_Hrd1p_Hrd3p (KLMA_60542_ERADL_sec_Sbh1p_Sss1p_Ssh1p_Cdc48p_Ubx2p_Ufd1p_Npl4p_complex)
   8 Ubiquitin for Transfer [cytoplasm] + KLMA_60542_misf_G5 [endoplasmic reticulum] => 8 Ubiquitin [cytoplasm] + KLMA 60542 misf G6 [cytoplasm]

12532. KLMA 60542 mature GLER COPI formation Arf1p Gea1p Gea2p Rer1p Erd2p Cop1p Sec26p Sec27p Sec21p Ret2p Sec28p Ret3p (KLMA_60542_GLER_COPI_formation_sec_Arf1p_Gea1p_Gea2p_Rer1p_Erd2p_Cop1p_Sec26p_Sec27p_Sec21p_Ret2p_Sec28p_Ret3p_complex)
   2 H2O [cytoplasm] + 2 GTP [cytoplasm] + KLMA 60542 mature[Golgi] [Golgi] => 2 H+ [cytoplasm] + 2 phosphate [cytoplasm] + 2 GDP [cytoplasm] + KLMA 60542 mature COPI G1 [cytoplasm]

12533. KLMA 60542 mature GLER COPI uncoating and fission Rer1p Ret2p Cop1p Sec27p Sec21p Bet1p (KLMA_60542_GLER_COPI_uncoating_and_fission_sec_Rer1p_Ret2p_Cop1p_Sec27p_Sec21p_Bet1p_complex)
   KLMA 60542 mature COPI G1 [cytoplasm] => KLMA_60542_mature [endoplasmic reticulum]

12534. KLMA_60553 Signal peptidase (KLMA_60553_co_translation_TC_sec_SPC_complex)
   H2O [cytoplasm] + KLMA 60553 translocate 3 [cytoplasm] => KLMA_60553 [endoplasmic reticulum] + KLMA_60553_sp [endoplasmic reticulum]

12535. KLMA_60553_OG_EROG_Pmt2p_Pmt5p_Pmt1p_Pmt6p_Pmt4p_Pmt3p_complex ER O-glycosylation (KLMA_60553_OG_EROG_sec_Pmt2p_Pmt5p_Pmt1p_Pmt6p_Pmt4p_Pmt3p_complex)
   dolichyl D-mannosyl phosphate [endoplasmic reticulum] + KLMA_60553 [endoplasmic reticulum] => dolichyl phosphate[endoplasmic reticulum] + KLMA_60553_OG_M1 [endoplasmic reticulum]

12536. KLMA_60553_export sp to cytosol (KLMA_60553_export_sp_to_c)
   KLMA_60553_sp [endoplasmic reticulum] => KLMA 60553 sp [cytoplasm]

12537. KLMA_60553_OG_M1_Survaliancecplx formation of misfoled protein_Yos9p_Hrd1p_Hrd3p (KLMA_60553_ERADL_sec_Sbh1p_Sss1p_Ssh1p_Cdc48p_Ubx2p_Ufd1p_Npl4p_complex)
   8 Ubiquitin for Transfer [cytoplasm] + KLMA_60553_OG_M1_misf_G5 [endoplasmic reticulum] => 8 Ubiquitin [cytoplasm] + KLMA 60553 OG M1 misf G6 [cytoplasm]

12538. KLMA 60553 OG M1 ERAD sec Dsk2p Rad23p Png1p Uba1p complex (KLMA_60553_ERAD7B_sec_Dsk2p_Rad23p_Png1p_Uba1p_complex)
   KLMA 60553 OG M1 misf G6 [cytoplasm] => D-mannose [endoplasmic reticulum] + KLMA 60553 misfolding [cytoplasm]

12539. KLMA 60553 OG M1 GOG G2 mature HDSVI Arf1p Pep12p Swa2p Chc1p Clc1p Apl4p Apl2p Apm1p Aps1p (KLMA_60553_HDSVI_sec_Arf1p_Pep12p_Swa2p_Chc1p_Clc1p_Apl4p_Apl2p_Apm1p_Aps1p_complex)
   H2O [cytoplasm] + GTP [cytoplasm] + KLMA 60553 OG M1 GOG G2 mature[Golgi] [Golgi] => H+ [cytoplasm] + phosphate [cytoplasm] + GDP [cytoplasm] + KLMA_60553_OG_M1_GOG_G2_mature [cell envelope]

12540. KLMA 60553 OG M1 GOG G2 mature HDSVII Vps1p Chc1p Clc1p (KLMA_60553_HDSVII_sec_Vps1p_Chc1p_Clc1p_complex)
   H2O [cytoplasm] + GTP [cytoplasm] + KLMA_60553_OG_M1_GOG_G2_mature [cell envelope] => H+ [cytoplasm] + phosphate [cytoplasm] + GDP [cytoplasm] + KLMA 60553 folding [extracellular]

12541. r_0744_2_complex_formation
   KLMA 60553 folding [extracellular] => r 0744 2 complex [cytoplasm]

12542. KLMA_60556 Signal peptidase (KLMA_60556_co_translation_TC_sec_SPC_complex)
   H2O [cytoplasm] + KLMA 60556 translocate 3 [cytoplasm] => KLMA_60556 [endoplasmic reticulum] + KLMA_60556_sp [endoplasmic reticulum]

12543. KLMA_60556_export sp to cytosol (KLMA_60556_export_sp_to_c)
   KLMA_60556_sp [endoplasmic reticulum] => KLMA 60556 sp [cytoplasm]

12544. KLMA_60556_Survaliancecplx formation of misfoled protein_Yos9p_Hrd1p_Hrd3p (KLMA_60556_ERADL_sec_Sbh1p_Sss1p_Ssh1p_Cdc48p_Ubx2p_Ufd1p_Npl4p_complex)
   8 Ubiquitin for Transfer [cytoplasm] + KLMA_60556_misf_G5 [endoplasmic reticulum] => 8 Ubiquitin [cytoplasm] + KLMA 60556 misf G6 [cytoplasm]

12545. KLMA 60556 mature LDSV Arf1p Sec3p Sec5p Sec6p Sec8p Sec10p Sec15p Exo70p Exo84p Sec4p Chc1p Clc1p (KLMA_60556_LDSV_sec_Arf1p_Sec3p_Sec5p_Sec6p_Sec8p_Sec10p_Sec15p_Exo70p_Exo84p_Sec4p_Chc1p_Clc1p_complex)
   H2O [cytoplasm] + GTP [cytoplasm] + KLMA 60556 mature[Golgi] [Golgi] => H+ [cytoplasm] + phosphate [cytoplasm] + GDP [cytoplasm] + KLMA_60556_folding [cell envelope]

12546. r_1384_2_complex_formation
   KLMA_60556_folding [cell envelope] => r 1384 2 complex [cytoplasm]

12547. Importing KLMA_60557 into vm (KLMA_60557_importing_vm)
   KLMA 60557 peptide [cytoplasm] => KLMA_60557_peptide [vacuolar membrane]

12548. export KLMA_60557 subunit from vm (KLMA_60557_subunit_export_vm)
   KLMA_60557_subunit [vacuolar membrane] => KLMA 60557 subunit [cytoplasm]

12549. KLMA_60558 Signal peptidase (KLMA_60558_co_translation_TC_sec_SPC_complex)
   H2O [cytoplasm] + KLMA 60558 translocate 3 [cytoplasm] => KLMA_60558 [endoplasmic reticulum] + KLMA_60558_sp [endoplasmic reticulum]

12550. KLMA_60558_ERNG_NG_OSTC_complex ER N-glycosylation (KLMA_60558_ERNG_NG_sec_OSTC_complex)
   3 Glucose(3)Mannose(9)GlucoseNAc(2)-PP-dolichol [endoplasmic reticulum] + KLMA_60558 [endoplasmic reticulum] => 3 dolichyl phosphate[endoplasmic reticulum] + KLMA_60558_G3M9 [endoplasmic reticulum]

12551. KLMA_60558_export sp to cytosol (KLMA_60558_export_sp_to_c)
   KLMA_60558_sp [endoplasmic reticulum] => KLMA 60558 sp [cytoplasm]

12552. KLMA_60558_M9_Survaliancecplx formation of misfoled protein_Yos9p_Hrd1p_Hrd3p (KLMA_60558_ERADL_sec_Sbh1p_Sss1p_Ssh1p_Cdc48p_Ubx2p_Ufd1p_Npl4p_complex)
   8 Ubiquitin for Transfer [cytoplasm] + KLMA_60558_M9_misf_G5 [endoplasmic reticulum] => 8 Ubiquitin [cytoplasm] + KLMA 60558 M9 misf G6 [cytoplasm]

12553. KLMA 60558 M9 ERAD sec Dsk2p Rad23p Png1p Uba1p complex (KLMA_60558_ERAD7A_sec_Dsk2p_Rad23p_Png1p_Uba1p_complex)
   KLMA 60558 M9 misf G6 [cytoplasm] => 6 N-acetyl-alpha-D-glucosamine 1-phosphate [cytoplasm] + 21 D-mannose [endoplasmic reticulum] + KLMA 60558 misfolding [cytoplasm]

12554. KLMA 60558 M8 GNG G4 mature LDSV Arf1p Sec3p Sec5p Sec6p Sec8p Sec10p Sec15p Exo70p Exo84p Sec4p Chc1p Clc1p (KLMA_60558_LDSV_sec_Arf1p_Sec3p_Sec5p_Sec6p_Sec8p_Sec10p_Sec15p_Exo70p_Exo84p_Sec4p_Chc1p_Clc1p_complex)
   H2O [cytoplasm] + GTP [cytoplasm] + KLMA 60558 M8 GNG G4 mature[Golgi] [Golgi] => H+ [cytoplasm] + phosphate [cytoplasm] + GDP [cytoplasm] + KLMA_60558_folding [cell envelope]

12555. r_1415_13_fwd_complex_formation
   KLMA_60558_folding [cell envelope] => r 1415 13 fwd complex [cytoplasm]

12556. r_1415_13_rvs_complex_formation
   KLMA_60558_folding [cell envelope] => r 1415 13 rvs complex [cytoplasm]

12557. r_1425_9_fwd_complex_formation
   KLMA_60558_folding [cell envelope] => r 1425 9 fwd complex [cytoplasm]

12558. r_1425_9_rvs_complex_formation
   KLMA_60558_folding [cell envelope] => r 1425 9 rvs complex [cytoplasm]

12559. r_1435_13_fwd_complex_formation
   KLMA_60558_folding [cell envelope] => r 1435 13 fwd complex [cytoplasm]

12560. r_1435_13_rvs_complex_formation
   KLMA_60558_folding [cell envelope] => r 1435 13 rvs complex [cytoplasm]

12561. r_1436_13_fwd_complex_formation
   KLMA_60558_folding [cell envelope] => r 1436 13 fwd complex [cytoplasm]

12562. r_1436_13_rvs_complex_formation
   KLMA_60558_folding [cell envelope] => r 1436 13 rvs complex [cytoplasm]

12563. r_1441_13_fwd_complex_formation
   KLMA_60558_folding [cell envelope] => r 1441 13 fwd complex [cytoplasm]

12564. r_1441_13_rvs_complex_formation
   KLMA_60558_folding [cell envelope] => r 1441 13 rvs complex [cytoplasm]

12565. r_1452_9_fwd_complex_formation
   KLMA_60558_folding [cell envelope] => r 1452 9 fwd complex [cytoplasm]

12566. r_1452_9_rvs_complex_formation
   KLMA_60558_folding [cell envelope] => r 1452 9 rvs complex [cytoplasm]

12567. r_1453_12_fwd_complex_formation
   KLMA_60558_folding [cell envelope] => r 1453 12 fwd complex [cytoplasm]

12568. r_1453_12_rvs_complex_formation
   KLMA_60558_folding [cell envelope] => r 1453 12 rvs complex [cytoplasm]

12569. r_1455_8_fwd_complex_formation
   KLMA_60558_folding [cell envelope] => r 1455 8 fwd complex [cytoplasm]

12570. r_1455_8_rvs_complex_formation
   KLMA_60558_folding [cell envelope] => r 1455 8 rvs complex [cytoplasm]

12571. r_1457_8_fwd_complex_formation
   KLMA_60558_folding [cell envelope] => r 1457 8 fwd complex [cytoplasm]

12572. r_1457_8_rvs_complex_formation
   KLMA_60558_folding [cell envelope] => r 1457 8 rvs complex [cytoplasm]

12573. r_1458_12_fwd_complex_formation
   KLMA_60558_folding [cell envelope] => r 1458 12 fwd complex [cytoplasm]

12574. r_1458_12_rvs_complex_formation
   KLMA_60558_folding [cell envelope] => r 1458 12 rvs complex [cytoplasm]

12575. r_1459_13_fwd_complex_formation
   KLMA_60558_folding [cell envelope] => r 1459 13 fwd complex [cytoplasm]

12576. r_1459_13_rvs_complex_formation
   KLMA_60558_folding [cell envelope] => r 1459 13 rvs complex [cytoplasm]

12577. r_1460_13_fwd_complex_formation
   KLMA_60558_folding [cell envelope] => r 1460 13 fwd complex [cytoplasm]

12578. r_1460_13_rvs_complex_formation
   KLMA_60558_folding [cell envelope] => r 1460 13 rvs complex [cytoplasm]

12579. r_1464_13_fwd_complex_formation
   KLMA_60558_folding [cell envelope] => r 1464 13 fwd complex [cytoplasm]

12580. r_1464_13_rvs_complex_formation
   KLMA_60558_folding [cell envelope] => r 1464 13 rvs complex [cytoplasm]

12581. r_1465_12_fwd_complex_formation
   KLMA_60558_folding [cell envelope] => r 1465 12 fwd complex [cytoplasm]

12582. r_1465_12_rvs_complex_formation
   KLMA_60558_folding [cell envelope] => r 1465 12 rvs complex [cytoplasm]

12583. r_1467_9_fwd_complex_formation
   KLMA_60558_folding [cell envelope] => r 1467 9 fwd complex [cytoplasm]

12584. r_1467_9_rvs_complex_formation
   KLMA_60558_folding [cell envelope] => r 1467 9 rvs complex [cytoplasm]

12585. r_1468_12_fwd_complex_formation
   KLMA_60558_folding [cell envelope] => r 1468 12 fwd complex [cytoplasm]

12586. r_1468_12_rvs_complex_formation
   KLMA_60558_folding [cell envelope] => r 1468 12 rvs complex [cytoplasm]

12587. r_1469_12_fwd_complex_formation
   KLMA_60558_folding [cell envelope] => r 1469 12 fwd complex [cytoplasm]

12588. r_1469_12_rvs_complex_formation
   KLMA_60558_folding [cell envelope] => r 1469 12 rvs complex [cytoplasm]

12589. r_1471_13_fwd_complex_formation
   KLMA_60558_folding [cell envelope] => r 1471 13 fwd complex [cytoplasm]

12590. r_1471_13_rvs_complex_formation
   KLMA_60558_folding [cell envelope] => r 1471 13 rvs complex [cytoplasm]

12591. r_1472_13_fwd_complex_formation
   KLMA_60558_folding [cell envelope] => r 1472 13 fwd complex [cytoplasm]

12592. r_1472_13_rvs_complex_formation
   KLMA_60558_folding [cell envelope] => r 1472 13 rvs complex [cytoplasm]

12593. r_1473_12_fwd_complex_formation
   KLMA_60558_folding [cell envelope] => r 1473 12 fwd complex [cytoplasm]

12594. r_1473_12_rvs_complex_formation
   KLMA_60558_folding [cell envelope] => r 1473 12 rvs complex [cytoplasm]

12595. r_1474_12_fwd_complex_formation
   KLMA_60558_folding [cell envelope] => r 1474 12 fwd complex [cytoplasm]

12596. r_1474_12_rvs_complex_formation
   KLMA_60558_folding [cell envelope] => r 1474 12 rvs complex [cytoplasm]

12597. r_1475_12_fwd_complex_formation
   KLMA_60558_folding [cell envelope] => r 1475 12 fwd complex [cytoplasm]

12598. r_1475_12_rvs_complex_formation
   KLMA_60558_folding [cell envelope] => r 1475 12 rvs complex [cytoplasm]

12599. r_1478_17_fwd_complex_formation
   KLMA_60558_folding [cell envelope] => r 1478 17 fwd complex [cytoplasm]

12600. r_1478_17_rvs_complex_formation
   KLMA_60558_folding [cell envelope] => r 1478 17 rvs complex [cytoplasm]

12601. r_1479_13_fwd_complex_formation
   KLMA_60558_folding [cell envelope] => r 1479 13 fwd complex [cytoplasm]

12602. r_1479_13_rvs_complex_formation
   KLMA_60558_folding [cell envelope] => r 1479 13 rvs complex [cytoplasm]

12603. r_1489_13_complex_formation
   KLMA_60558_folding [cell envelope] => r 1489 13 complex [cytoplasm]

12604. r_1490_15_fwd_complex_formation
   KLMA_60558_folding [cell envelope] => r 1490 15 fwd complex [cytoplasm]

12605. KLMA_70001 Signal peptidase (KLMA_70001_co_translation_TC_sec_SPC_complex)
   H2O [cytoplasm] + KLMA 70001 translocate 3 [cytoplasm] => KLMA_70001 [endoplasmic reticulum] + KLMA_70001_sp [endoplasmic reticulum]

12606. KLMA_70001_ERNG_NG_OSTC_complex ER N-glycosylation (KLMA_70001_ERNG_NG_sec_OSTC_complex)
   3 Glucose(3)Mannose(9)GlucoseNAc(2)-PP-dolichol [endoplasmic reticulum] + KLMA_70001 [endoplasmic reticulum] => 3 dolichyl phosphate[endoplasmic reticulum] + KLMA_70001_G3M9 [endoplasmic reticulum]

12607. KLMA_70001_export sp to cytosol (KLMA_70001_export_sp_to_c)
   KLMA_70001_sp [endoplasmic reticulum] => KLMA 70001 sp [cytoplasm]

12608. KLMA_70001_M9_Survaliancecplx formation of misfoled protein_Yos9p_Hrd1p_Hrd3p (KLMA_70001_ERADL_sec_Sbh1p_Sss1p_Ssh1p_Cdc48p_Ubx2p_Ufd1p_Npl4p_complex)
   8 Ubiquitin for Transfer [cytoplasm] + KLMA_70001_M9_misf_G5 [endoplasmic reticulum] => 8 Ubiquitin [cytoplasm] + KLMA 70001 M9 misf G6 [cytoplasm]

12609. KLMA 70001 M9 ERAD sec Dsk2p Rad23p Png1p Uba1p complex (KLMA_70001_ERAD7A_sec_Dsk2p_Rad23p_Png1p_Uba1p_complex)
   KLMA 70001 M9 misf G6 [cytoplasm] => 6 N-acetyl-alpha-D-glucosamine 1-phosphate [cytoplasm] + 21 D-mannose [endoplasmic reticulum] + KLMA 70001 misfolding [cytoplasm]

12610. KLMA 70001 M8 GNG G4 mature LDSV Arf1p Sec3p Sec5p Sec6p Sec8p Sec10p Sec15p Exo70p Exo84p Sec4p Chc1p Clc1p (KLMA_70001_LDSV_sec_Arf1p_Sec3p_Sec5p_Sec6p_Sec8p_Sec10p_Sec15p_Exo70p_Exo84p_Sec4p_Chc1p_Clc1p_complex)
   H2O [cytoplasm] + GTP [cytoplasm] + KLMA 70001 M8 GNG G4 mature[Golgi] [Golgi] => H+ [cytoplasm] + phosphate [cytoplasm] + GDP [cytoplasm] + KLMA_70001_folding [cell envelope]

12611. r_1415_14_fwd_complex_formation
   KLMA_70001_folding [cell envelope] => r 1415 14 fwd complex [cytoplasm]

12612. r_1415_14_rvs_complex_formation
   KLMA_70001_folding [cell envelope] => r 1415 14 rvs complex [cytoplasm]

12613. r_1425_10_fwd_complex_formation
   KLMA_70001_folding [cell envelope] => r 1425 10 fwd complex [cytoplasm]

12614. r_1425_10_rvs_complex_formation
   KLMA_70001_folding [cell envelope] => r 1425 10 rvs complex [cytoplasm]

12615. r_1435_14_fwd_complex_formation
   KLMA_70001_folding [cell envelope] => r 1435 14 fwd complex [cytoplasm]

12616. r_1435_14_rvs_complex_formation
   KLMA_70001_folding [cell envelope] => r 1435 14 rvs complex [cytoplasm]

12617. r_1436_14_fwd_complex_formation
   KLMA_70001_folding [cell envelope] => r 1436 14 fwd complex [cytoplasm]

12618. r_1436_14_rvs_complex_formation
   KLMA_70001_folding [cell envelope] => r 1436 14 rvs complex [cytoplasm]

12619. r_1441_14_fwd_complex_formation
   KLMA_70001_folding [cell envelope] => r 1441 14 fwd complex [cytoplasm]

12620. r_1441_14_rvs_complex_formation
   KLMA_70001_folding [cell envelope] => r 1441 14 rvs complex [cytoplasm]

12621. r_1452_10_fwd_complex_formation
   KLMA_70001_folding [cell envelope] => r 1452 10 fwd complex [cytoplasm]

12622. r_1452_10_rvs_complex_formation
   KLMA_70001_folding [cell envelope] => r 1452 10 rvs complex [cytoplasm]

12623. r_1453_13_fwd_complex_formation
   KLMA_70001_folding [cell envelope] => r 1453 13 fwd complex [cytoplasm]

12624. r_1453_13_rvs_complex_formation
   KLMA_70001_folding [cell envelope] => r 1453 13 rvs complex [cytoplasm]

12625. r_1455_9_fwd_complex_formation
   KLMA_70001_folding [cell envelope] => r 1455 9 fwd complex [cytoplasm]

12626. r_1455_9_rvs_complex_formation
   KLMA_70001_folding [cell envelope] => r 1455 9 rvs complex [cytoplasm]

12627. r_1457_9_fwd_complex_formation
   KLMA_70001_folding [cell envelope] => r 1457 9 fwd complex [cytoplasm]

12628. r_1457_9_rvs_complex_formation
   KLMA_70001_folding [cell envelope] => r 1457 9 rvs complex [cytoplasm]

12629. r_1458_13_fwd_complex_formation
   KLMA_70001_folding [cell envelope] => r 1458 13 fwd complex [cytoplasm]

12630. r_1458_13_rvs_complex_formation
   KLMA_70001_folding [cell envelope] => r 1458 13 rvs complex [cytoplasm]

12631. r_1459_14_fwd_complex_formation
   KLMA_70001_folding [cell envelope] => r 1459 14 fwd complex [cytoplasm]

12632. r_1459_14_rvs_complex_formation
   KLMA_70001_folding [cell envelope] => r 1459 14 rvs complex [cytoplasm]

12633. r_1460_14_fwd_complex_formation
   KLMA_70001_folding [cell envelope] => r 1460 14 fwd complex [cytoplasm]

12634. r_1460_14_rvs_complex_formation
   KLMA_70001_folding [cell envelope] => r 1460 14 rvs complex [cytoplasm]

12635. r_1464_14_fwd_complex_formation
   KLMA_70001_folding [cell envelope] => r 1464 14 fwd complex [cytoplasm]

12636. r_1464_14_rvs_complex_formation
   KLMA_70001_folding [cell envelope] => r 1464 14 rvs complex [cytoplasm]

12637. r_1465_13_fwd_complex_formation
   KLMA_70001_folding [cell envelope] => r 1465 13 fwd complex [cytoplasm]

12638. r_1465_13_rvs_complex_formation
   KLMA_70001_folding [cell envelope] => r 1465 13 rvs complex [cytoplasm]

12639. r_1467_10_fwd_complex_formation
   KLMA_70001_folding [cell envelope] => r 1467 10 fwd complex [cytoplasm]

12640. r_1467_10_rvs_complex_formation
   KLMA_70001_folding [cell envelope] => r 1467 10 rvs complex [cytoplasm]

12641. r_1468_13_fwd_complex_formation
   KLMA_70001_folding [cell envelope] => r 1468 13 fwd complex [cytoplasm]

12642. r_1468_13_rvs_complex_formation
   KLMA_70001_folding [cell envelope] => r 1468 13 rvs complex [cytoplasm]

12643. r_1469_13_fwd_complex_formation
   KLMA_70001_folding [cell envelope] => r 1469 13 fwd complex [cytoplasm]

12644. r_1469_13_rvs_complex_formation
   KLMA_70001_folding [cell envelope] => r 1469 13 rvs complex [cytoplasm]

12645. r_1471_14_fwd_complex_formation
   KLMA_70001_folding [cell envelope] => r 1471 14 fwd complex [cytoplasm]

12646. r_1471_14_rvs_complex_formation
   KLMA_70001_folding [cell envelope] => r 1471 14 rvs complex [cytoplasm]

12647. r_1472_14_fwd_complex_formation
   KLMA_70001_folding [cell envelope] => r 1472 14 fwd complex [cytoplasm]